16bestgem Thalassiosira pseudonana: L-tyrosine degradation I
Organism: Thalassiosira pseudonana
5 reactions and 18 genes.

1. aspartate aminotransferase (TYROSINE-AMINOTRANSFERASE-RXN)
   L-tyrosine + 2-oxoglutarate <=> 3-(4-hydroxyphenyl)pyruvate + L-glutamate  (cytosol)
   Genes: (THAPS_269248 and THAPSDRAFT_31424) or (THAPSDRAFT_12030) or (THAPSDRAFT_268594) or (THAPSDRAFT_31424) or (THAPS_269248) or (THAPSDRAFT_26560) or (THAPSDRAFT_bd878) or (THAPSDRAFT_31394) or (THAPSDRAFT_34647) or (THAPSDRAFT_2920) or (THAPSDRAFT_33055 and THAPSDRAFT_260885 and THAPSDRAFT_6264)

2. 4-hydroxyphenylpyruvate dioxygenase (4-HYDROXYPHENYLPYRUVATE-DIOXYGENASE-RXN)
   3-(4-hydroxyphenyl)pyruvate + dioxygen => CO2 + homogentisate  (cytosol)
   Genes: (THAPSDRAFT_30969) or (THAPSDRAFT_32153)

3. probable homogentisate 1,2-dioxygenase (HOMOGENTISATE-12-DIOXYGENASE-RXN)
   dioxygen + homogentisate => H+ + 4-maleyl-acetoacetate  (cytosol)
   Genes: THAPSDRAFT_34900

4. 4-Maleylacetoacetate cis-trans-isomerase (MALEYLACETOACETATE-ISOMERASE-RXN)
   4-maleyl-acetoacetate => 4-fumaryl-acetoacetate  (cytosol)
   Genes: THAPSDRAFT_33717

5. fumarylacetoacetase (FUMARYLACETOACETASE-RXN)
   4-fumaryl-acetoacetate + H2O => fumarate + acetoacetate + H+  (cytosol)
   Genes: (THAPSDRAFT_33717) or (THAPSDRAFT_33724) or (THAPS_6996)

Genes: THAPSDRAFT_30969, THAPSDRAFT_32153, THAPSDRAFT_33717, THAPSDRAFT_33724, THAPS_6996, THAPSDRAFT_34900, THAPS_269248, THAPSDRAFT_31424, THAPSDRAFT_12030, THAPSDRAFT_268594, THAPSDRAFT_26560, THAPSDRAFT_bd878, THAPSDRAFT_31394, THAPSDRAFT_34647, THAPSDRAFT_2920, THAPSDRAFT_33055, THAPSDRAFT_260885, THAPSDRAFT_6264